# Cardiolipin Biosynthesis CL(i-12:0/i-14:0/a-21:0/i-12:0)[rac] (SMP0390313)

Organism: Homo sapiens
Category: Metabolite Pathway / Metabolic

## Summary
Cardiolipin (CL) is an important component of the inner mitochondrial membrane where it constitutes about 20% of the total lipid composition. It is essential for the optimal function of numerous enzymes that are involved in mitochondrial energy metabolism (Wikipedia). Cardiolipin biosynthesis occurs mainly in the mitochondria, but there also exists an alternative synthesis route for CDP-diacylglycerol that takes place in the endoplasmic reticulum. This second route may supplement this pathway. All membrane-localized enzymes are coloured dark green in the image. First, dihydroxyacetone phosphate (or glycerone phosphate) from glycolysis is used by the cytosolic enzyme glycerol-3-phosphate dehydrogenase [NAD(+)] to synthesize sn-glycerol 3-phosphate. Second, the mitochondrial outer membrane enzyme glycerol-3-phosphate acyltransferase esterifies an acyl-group to the sn-1 position of sn-glycerol 3-phosphate to form 1-acyl-sn-glycerol 3-phosphate (lysophosphatidic acid or LPA). Third, the enzyme 1-acyl-sn-glycerol-3-phosphate acyltransferase converts LPA into phosphatidic acid (PA or 1,2-diacyl-sn-glycerol 3-phosphate) by esterifying an acyl-group to the sn-2 position of the glycerol backbone. PA is then transferred to the inner mitochondrial membrane to continue cardiolipin synthesis. Fourth, magnesium-dependent phosphatidate cytidylyltransferase catalyzes the conversion of PA into CDP-diacylglycerol. Fifth, CDP-diacylglycerol--glycerol-3-phosphate 3-phosphatidyltransferase synthesizes phosphatidylglycerophosphate (PGP). Sixth, phosphatidylglycerophosphatase and protein-tyrosine phosphatase dephosphorylates PGP to form phosphatidylglycerol (PG). Last, cardiolipin synthase catalyzes the synthesis of cardiolipin by transferring a phosphatidyl group from a second CDP-diacylglycerol to PG. It requires a divalent metal cation cofactor.

## Reactions among these elements
1. Dihydroxyacetone phosphate + NADH => Glycerol 3-phosphate + NAD; enzyme: Glycerol-3-phosphate dehydrogenase [NAD(+)], cytoplasmic (GPD1)
2. Isododecanoyl-CoA + Glycerol 3-phosphate => Coenzyme A + LysoPA(i-12:0/0:0); enzyme: Glycerol-3-phosphate acyltransferase (GPAM)
3. LysoPA(i-12:0/0:0) + Isotetradecanoyl-CoA => PA(i-12:0/i-14:0) + Coenzyme A; enzyme: 1-Acyl-sn-glycerol-3-phosphate acyltransferase epsilon (AGPAT5)
4. Cytidine triphosphate + PA(i-12:0/i-14:0) => Pyrophosphate + CDP-DG(i-12:0/i-14:0); enzyme: Phosphatidate cytidylyltransferase 2 (CDS2)
5. CDP-DG(i-12:0/i-14:0) + Glycerol 3-phosphate => PGP(i-12:0/i-14:0) + Cytidine monophosphate; enzyme: CDP-diacylglycerol--glycerol-3-phosphate 3-phosphatidyltransferase, mitochondrial (PGS1)

## Proteins
Glycerol-3-phosphate dehydrogenase [NAD(+)], cytoplasmic (GPD1, P21695); 1-Acyl-sn-glycerol-3-phosphate acyltransferase epsilon (AGPAT5, Q9NUQ2); Phosphatidate cytidylyltransferase 2 (CDS2, O95674); CDP-diacylglycerol--glycerol-3-phosphate 3-phosphatidyltransferase, mitochondrial (PGS1, Q32NB8); Phosphatidylglycerophosphatase and protein-tyrosine phosphatase 1 (PTPMT1, Q8WUK0); Cardiolipin synthase (CRLS1, Q9UJA2); Glycerol-3-phosphate acyltransferase

## Genes in the diagram
GPAM

## Metabolites
CDP-DG(a-21:0/i-12:0); CDP-DG(i-12:0/i-14:0); Coenzyme A; Cytidine monophosphate; Cytidine triphosphate; Dihydroxyacetone phosphate; Glycerol 3-phosphate; Hydrogen Ion; Isododecanoyl-CoA; Isotetradecanoyl-CoA; LysoPA(i-12:0/0:0); NAD; NADH; PA(i-12:0/i-14:0); PG(16:0/16:0); PGP(i-12:0/i-14:0); Phosphate; Pyrophosphate; Water

## References
PMID 16678169, PMID 21173190, PMID 22409430, PMID 16460752, PMID 24549054, PMID 7772607, PMID 14702039, PMID 17974005